Methylacidiphylum fumariolicum Pic - GEMv1.0.2 (cristalzucsd/Methylacidiphilum_fumariolicum): Alternate Carbon Metabolism
Organism: an organism or community that the file does not name
21 reactions and 14 genes.
The model file names no subsystems; reactions are grouped by the subsystem or pathway that their identifiers have in BiGG, VMH, KEGG or MetaCyc, so a group may be only a fragment of its pathway.

- alpha-D-ribose-1-phosphate <-> α-D-ribose 5-phosphate in the cytosol. Phosphopentomutase (EC 5.4.2.7), encoded by KZZ20_RS04575.
- beta-D-fructofuranose 6-phosphate <-> D-mannopyranose 6-phosphate in the cytosol. Mannose-6-phosphate isomerase (EC 5.3.1.8), encoded by KZZ20_RS01760.
- D-mannopyranose 6-phosphate <-> alpha-D-mannose 1-phosphate in the cytosol. Phosphomannomutase (EC 5.4.2.8), no gene assigned.
- ATP + glycerol <-> ADP + sn-glycerol 3-phosphate + H+ in the cytosol. Glycerol kinase (EC 2.7.1.30), encoded by glpK [KZZ20_RS10090].
- D-ribulose 5-phosphate <-> aldehydo-D-arabinose 5-phosphate in the cytosol. Arabinose-5-phosphate isomerase (EC 5.3.1.13), encoded by KZZ20_RS03340.
- D-tagatofuranose 1,6-bisphosphate <-> glycerone phosphate + D-glyceraldehyde 3-phosphate in the cytosol. Tagatose-bisphosphate aldolase (EC 4.1.2.40), encoded by KZZ20_RS01160.
- glycerone phosphate + NADPH + H+ -> sn-glycerol 3-phosphate + NADP+ in the cytosol. Glycerol-3-phosphate dehydrogenase (NADP) (EC 1.1.1.94), encoded by KZZ20_RS00685.
- 2-deoxy-D-ribose 5-phosphate <-> acetaldehyde + D-glyceraldehyde 3-phosphate in the cytosol. Deoxyribose-phosphate aldolase (EC 4.1.2.4), encoded by deoC [KZZ20_RS06095].
- acetaldehyde + NAD+ + H2O -> acetate + NADH + 2 H+ in the cytosol. Aldehyde dehydrogenase (acetaldehyde, NAD) (EC 1.2.1.3), encoded by KZZ20_RS10905 or KZZ20_RS00105.
- (R)-citramalate <-> H2O + citraconate in the cytosol. 2-methylcitrate dehydratase (EC 4.2.1.35), encoded by KZZ20_RS07030.
- 2-phosphoglycolate + H2O -> glycolate + phosphate in the cytosol. Phosphoglycolate phosphatase (EC 3.1.3.18), encoded by KZZ20_RS03590.
- dihydroxyacetone + phosphoenolpyruvate -> glycerone phosphate + pyruvate in the cytosol. Dihydroxyacetone phosphotransferase (EC 2.7.1.121), no gene assigned.
- 2-deoxy-alpha-D-ribose 1-phosphate <-> 2-deoxy-D-ribose 5-phosphate in the cytosol. Phosphopentomutase 2 (deoxyribose) (EC 5.4.2.7), no gene assigned.
- alpha-D-glucopyranose + maltopentaose -> maltose + maltotetraose in the cytosol. Amylomaltase (maltotetraose) (EC 2.4.1.25), encoded by KZZ20_RS02415. Closed in the default model.
- alpha-D-glucopyranose + maltotetraose -> maltose + maltotriose in the cytosol. Amylomaltase (maltotriose) (EC 2.4.1.25), encoded by KZZ20_RS02415. Closed in the default model.
- maltotriose + H2O -> alpha-D-glucopyranose + maltose in the cytosol. Maltodextrin glucosidase (maltotriose) (EC 3.2.1.20), encoded by treS [KZZ20_RS07175]. Closed in the default model.
- alpha-D-glucopyranose + maltohexaose -> maltopentaose + maltose in the cytosol. Amylomaltase (maltopentaose) (EC 2.4.1.25), encoded by KZZ20_RS02415.
- ATP + L-glutamate + Putrescine -> ADP + Gamma-glutamyl-putrescine + H+ + phosphate in the cytosol. Gamma glutamyl putrescine synthase (EC 6.3.1.11), no gene assigned.
- Gamma-glutamyl-putrescine + H2O + dioxygen -> gamma-glutamyl-gamma-butyraldehyde + hydrogen peroxide + ammonium in the cytosol. Gamma glutamyl putrescine oxidase, no gene assigned.
- gamma-glutamyl-gamma-butyraldehyde + H2O + NADP+ -> Gamma-glutamyl-gamma aminobutyric acid + 2 H+ + NADPH in the cytosol. Gamma-glutamyl-gamma aminobutyric acid dehydrogenase (EC 1.2.1.99), no gene assigned.
- Gamma-glutamyl-gamma aminobutyric acid + H2O -> 4-aminobutanoate + L-glutamate in the cytosol. Gamma-glutamyl-gamma-aminobutyric acid hydrolase (EC 3.5.1.94), encoded by KZZ20_RS09600.